L-tryptophan biosynthesis in Roseburia hominis
Subsystem of Generated by homology with MetaCyc database (JunGeng/Microbiota-D3), a genome-scale metabolic model of Roseburia hominis. It holds 5 reactions and 6 genes.

reaction | equation | compartment | EC | gene rule | PMID
indole-3-glycerol phosphate synthase | 1-(o-carboxyphenylamino)-1'-deoxyribulose 5'-phosphate + H+ -> CO2 + (1S,2R)-1-C-(indol-3-yl)glycerol 3-phosphate + H2O | system | 4.1.1.48 | WP_014079467.1 | -
Indole-3-glycerol phosphate lyase;;indoleglycerol phosphate aldolase;indole-3-glycerol phosphate lyase | (1S,2R)-1-C-(indol-3-yl)glycerol 3-phosphate <-> D-glyceraldehyde 3-phosphate + indole | system | 4.1.2.8 | WP_014079470.1 | -
tryptophan synthase;tryptophan synthase beta subunit dimer | indole + L-serine -> L-tryptophan + H2O | system | 4.2.1.122 | WP_014079469.1 | -
anthranilate synthase | chorismate + L-glutamine <-> anthranilate + L-glutamate + H+ + pyruvate | system | 4.1.3.27 | WP_014079466.1 or WP_014079471.1 or WP_044024886.1 | -
anthranilate phosphoribosyl transferase;anthranilate phosphoribosyltransferase | N-(5-phosphoribosyl)-anthranilate + diphosphate <-> anthranilate + 5-phospho-alpha-D-ribose 1-diphosphate | system | 2.4.2.18 | WP_014079466.1 or WP_014079471.1 | -

Genes: WP_014079467.1, WP_014079469.1, WP_014079470.1, WP_014079466.1, WP_014079471.1, WP_044024886.1